A KEGG organism pathway
Organism: Ampullimonas aquatilis (Prokaryotes > Bacteria > Betaproteobacteria > Ampullimonas)
Projected from a reference pathway through KEGG orthologs, so not all of it need apply to this organism.
Only part of this genome's gene assignments is listed here.

## Reaction sequence 1 (genes listed for only part of it)
1. IMP => Xanthosine 5'-phosphate. IMP + NAD+ + H2O <=> Xanthosine 5'-phosphate + NADH + H+ (R01130, EC 1.1.1.205). Catalysed by IMP dehydrogenase: guaB (ACMYR3_09015).
2. Xanthosine 5'-phosphate => GMP. ATP + Xanthosine 5'-phosphate + Ammonia <=> AMP + Diphosphate + GMP (R01230, EC 6.3.5.2). Catalysed by GMP synthase (glutamine-hydrolysing): guaA (ACMYR3_09010). Alternatively: ATP + Xanthosine 5'-phosphate + L-Glutamine + H2O <=> AMP + Diphosphate + GMP + L-Glutamate (R01231, EC 6.3.5.2). Catalysed by GMP synthase (glutamine-hydrolysing): guaA.
3. GMP <=> GDP. Reaction R00332.
4. GDP <=> GTP. ATP + GDP <=> ADP + GTP (R00330, EC 2.7.4.6). Catalysed by nucleoside-diphosphate kinase: ndk (ACMYR3_10025).

## Reaction sequence 2 (genes listed for only part of it)
1. ADP => dADP. Reaction R02017.
2. dADP <=> dATP. ATP + dADP <=> ADP + dATP (R01137, EC 2.7.4.6). Catalysed by nucleoside-diphosphate kinase: ndk.
3. New starting compound: GDP => dGDP. Reaction R02019.
4. dGDP <=> dGTP. ATP + dGDP <=> ADP + dGTP (R01857, EC 2.7.4.6). Catalysed by nucleoside-diphosphate kinase: ndk.
5. New starting compound: CDP => dCDP. Reaction R02024.
6. dCDP <=> dCTP. ATP + dCDP <=> ADP + dCTP (R02326, EC 2.7.4.6). Catalysed by nucleoside-diphosphate kinase: ndk.
7. New starting compound: UDP <=> dUDP. Reaction R02018.
8. dUDP <=> dUTP. ATP + dUDP <=> ADP + dUTP (R02331, EC 2.7.4.6). Catalysed by nucleoside-diphosphate kinase: ndk.

## Reaction sequence 3 (genes listed for only part of it)
1. UDP <=> dUDP. Reaction R02018.
2. dUDP <=> dUTP. Reaction R02331 (ndk), as in step 8 of reaction sequence 2.
3. dUTP => dUMP. dUTP + H2O <=> dUMP + Diphosphate (R02100, EC 3.6.1.23). Catalysed by dUTP diphosphatase: dut (ACMYR3_01700).
4. dUMP => dTMP. dUMP + 5,10-Methylenetetrahydrofolate <=> Dihydrofolate + dTMP (R02101, EC 2.1.1.45). Catalysed by thymidylate synthase: ACMYR3_15145.
5. dTMP => dTDP. Reaction R02094.
6. dTDP <=> dTTP. ATP + dTDP <=> ADP + dTTP (R02093, EC 2.7.4.6). Catalysed by nucleoside-diphosphate kinase: ndk.

## Reaction sequence 4 (genes listed for only part of it)
1. UMP <=> UDP. ATP + UMP <=> ADP + UDP (R00158, EC 2.7.4.22). Catalysed by uridylate kinase: pyrH (ACMYR3_09145).
2. UDP <=> UTP. ATP + UDP <=> ADP + UTP (R00156, EC 2.7.4.6). Catalysed by nucleoside-diphosphate kinase: ndk.
3. UTP => CTP. Reaction R00571 or R00573.
4. CTP <=> CDP. ATP + CDP <=> ADP + CTP (R00570, EC 2.7.4.6). Catalysed by nucleoside-diphosphate kinase: ndk.

## Reaction sequence 5 (genes listed for only part of it)
1. IMP => N6-(1,2-Dicarboxyethyl)-AMP. Reaction R01135.
2. N6-(1,2-Dicarboxyethyl)-AMP => AMP. N6-(1,2-Dicarboxyethyl)-AMP <=> Fumarate + AMP (R01083, EC 4.3.2.2). Catalysed by adenylosuccinate lyase: purB (ACMYR3_03080).
3. AMP <=> ADP. Reaction R00127 or R00333.
4. ADP <=> ATP. ATP + NDP <=> ADP + Nucleoside triphosphate (R00331, EC 2.7.4.6). Catalysed by nucleoside-diphosphate kinase: ndk.

## Further reactions
dCTP => dUTP. dCTP + H2O <=> dUTP + Ammonia (R02325, EC 3.5.4.13). Catalysed by dCTP deaminase: dcd (ACMYR3_03625).
dIDP <=> dITP. ATP + dIDP <=> ADP + dITP (R03530, EC 2.7.4.6). Catalysed by nucleoside-diphosphate kinase: ndk.
IDP <=> ITP. ATP + IDP <=> ADP + ITP (R00722, EC 2.7.4.6). Catalysed by nucleoside-diphosphate kinase: ndk.

The pathway described above: Nucleotide metabolism - Ampullimonas aquatilis
KEGG pathway aaqa01232
Class: Pathway map
